Pathway: Biosynthesis of amino acids - Thermoanaerobacterium sp. RBIITD
KEGG pathway thed01230
Organism: Thermoanaerobacterium sp. RBIITD (Prokaryotes > Bacteria > Clostridia > Thermoanaerobacterium)
The steps and any description are KEGG's general ones. This genome's genes are matched to them by orthology.
Only part of this genome's gene assignments is listed here.
Class: Pathway map

Reactions
Phosphoenolpyruvate => Pyruvate. ATP + Pyruvate <=> ADP + Phosphoenolpyruvate (R00200, EC 2.7.1.40). Catalysed by pyruvate kinase: SAMN05660242_2565.
Chorismate => Anthranilate. Chorismate + Ammonia <=> Anthranilate + Pyruvate + H2O (R00985, EC 4.1.3.27). Catalysed by anthranilate synthase component II: SAMN05660242_3100.
Chorismate => Anthranilate. Chorismate + L-Glutamine <=> Anthranilate + Pyruvate + L-Glutamate (R00986, EC 4.1.3.27). Catalysed by anthranilate synthase component II: SAMN05660242_3100.
D-Fructose 6-phosphate + D-Glyceraldehyde 3-phosphate <=> D-Erythrose 4-phosphate + D-Xylulose 5-phosphate (R01067, EC 2.2.1.1). Catalysed by transketolase: SAMN05660242_3112.
Sedoheptulose 7-phosphate + D-Glyceraldehyde 3-phosphate <=> D-Ribose 5-phosphate + D-Xylulose 5-phosphate (R01641, EC 2.2.1.1). Catalysed by transketolase: SAMN05660242_3112.
D-Fructose 1,6-bisphosphate <=> D-Glyceraldehyde 3-phosphate. D-Fructose 1,6-bisphosphate <=> Glycerone phosphate + D-Glyceraldehyde 3-phosphate (R01068, EC 4.1.2.13). Catalysed by fructose-bisphosphate aldolase, class II: SAMN05660242_2821.
L-Glutamate => L-Glutamyl 5-phosphate. ATP + L-Glutamate <=> ADP + L-Glutamyl 5-phosphate (R00239, EC 2.7.2.11). Catalysed by glutamate 5-kinase: SAMN05660242_3175.
Chorismate <=> Prephenate (R01715, EC 5.4.99.5). Catalysed by chorismate mutase: SAMN05660242_1163.
L-Serine => O-Acetyl-L-serine. L-Serine + Acetyl-CoA <=> O-Acetyl-L-serine + CoA (R00586, EC 2.3.1.30). Catalysed by serine O-acetyltransferase: SAMN05660242_2005.
L-Aspartate => L-Asparagine. ATP + L-Aspartate + L-Glutamine + H2O <=> AMP + Diphosphate + L-Asparagine + L-Glutamate (R00578, EC 6.3.5.4). Catalysed by asparagine synthase (glutamine-hydrolysing): SAMN05660242_0609.
Glycine <=> L-Serine. 5,10-Methylenetetrahydrofolate + Glycine + H2O <=> Tetrahydrofolate + L-Serine (R00945, EC 2.1.2.1). Catalysed by glycine hydroxymethyltransferase: SAMN05660242_2254.

Modules complete in this genome
Cysteine biosynthesis, serine => cysteine (M00021)
Glycolysis, core module involving three-carbon compounds (M00002)
